Pathway: Dioxin degradation - Geobacillus sp. Y4.1MC1
KEGG pathway gmc00621
Organism: Geobacillus sp. Y4.1MC1 (Prokaryotes > Bacteria > Bacilli > Geobacillus)
The steps and any description are KEGG's general ones. This genome's genes are matched to them by orthology.
Only part of this genome's gene assignments is listed here.
Class: Metabolism > Xenobiotics biodegradation and metabolism

[Reactions]
* 2-Hydroxy-2,4-pentadienoate => 4-Hydroxy-2-oxopentanoate. 2-Hydroxy-2,4-pentadienoate + H2O <=> 4-Hydroxy-2-oxopentanoate (R02601, EC 4.2.1.80). Catalysed by 2-keto-4-pentenoate hydratase: GY4MC1_1594.
* 4-Hydroxy-2-oxopentanoate => Pyruvate + Acetaldehyde. Acetaldehyde + Pyruvate <=> 4-Hydroxy-2-oxopentanoate (R00750, EC 4.1.3.39). Catalysed by 4-hydroxy 2-oxovalerate aldolase: GY4MC1_1596.
* Acetaldehyde => Acetyl-CoA. Acetaldehyde + CoA + NAD+ <=> Acetyl-CoA + NADH + H+ (R00228, EC 1.2.1.10). Catalysed by acetaldehyde dehydrogenase: GY4MC1_1595, GY4MC1_1883.
* 2-Hydroxymuconate <=> gamma-Oxalocrotonate (R03966, EC 5.3.2.6). Catalysed by 4-oxalocrotonate tautomerase: GY4MC1_1598, GY4MC1_3750.
* gamma-Oxalocrotonate => 2-Hydroxy-2,4-pentadienoate. gamma-Oxalocrotonate <=> 2-Hydroxy-2,4-pentadienoate + CO2 (R02602, EC 4.1.1.77). Catalysed by 2-oxo-3-hexenedioate decarboxylase: GY4MC1_1597.
